Phosphatidylcholine Biosynthesis PC(18:4(6Z,9Z,12Z,15Z)/22:1(13Z)) (SMP0087017, PW088036)

Organism: Rattus norvegicus
Category: Metabolite Pathway / Metabolic
Propagated by homology from PW015426

Summary
Phosphatidylcholines (PC) are a class of phospholipids that incorporate a phosphocholine headgroup into a diacylglycerol backbone. They are the most abundant phospholipid in eukaryotic cell membranes and has both structural and signalling roles. In eukaryotes, there exist two phosphatidylcholine biosynthesis pathways: the Kennedy pathway and the methylation pathway. The Kennedy pathway begins with the direct phosphorylation of free choline into phosphocholine followed by conversion into CDP-choline and subsequently phosphatidylcholine. It is the major synthesis route in animals. The methylation pathway involves the 3 successive methylations of phosphatidylethanolamine to form phosphatidylcholine. The first reaction of the Kennedy pathway involves the cytosol-localized enzyme choline/ethanolamine kinase catalyzing the conversion of choline into phosphocholine. Second, choline-phosphate cytidylyltransferase, localized to the endoplasmic reticulum membrane, catalyzes the conversion of phosphocholine to CDP-choline. Last, choline/ethanolaminephosphotransferase catalyzes phosphatidylcholine biosynthesis from CDP-choline. It requires either magnesium or manganese ions as cofactors. A parallel Kennedy pathway forms phosphatidylethanolamine from ethanolamine - the only difference being a different enzyme, ethanolamine-phosphate cytidylyltransferase, catalyzing the second step. Phosphatidylethanolamine is also synthesized from phosphatidylserine in the mitochondrial membrane by phosphatidylserine decarboxylase. Phosphatidylethanolamine funnels into the methylation pathway in which phosphatidylethanolamine N-methyltransferase (PEMT) then catalyzes three sequential N-methylation steps to convert phosphatidylethanolamine to phosphatidylcholine. PEMT uses S-adenosyl-L-methionine as a methyl donor.

Steps
1. PS(18:4(6Z,9Z,12Z,15Z)/22:1(13Z)) => PE(18:4(6Z,9Z,12Z,15Z)/22:1(13Z)) + Carbon dioxide; catalyst: Phosphatidylserine decarboxylase proenzyme, mitochondrial (Pisd)
2. Transport: PE(18:4(6Z,9Z,12Z,15Z)/22:1(13Z)) [Endoplasmic Reticulum Membrane] => PE(18:4(6Z,9Z,12Z,15Z)/22:1(13Z)) [Mitochondrial membrane]
3. Transport: PE(18:4(6Z,9Z,12Z,15Z)/22:1(13Z)) [Mitochondrial Inner Membrane] => PE(18:4(6Z,9Z,12Z,15Z)/22:1(13Z)) [Mitochondrial membrane]
4. PE(18:4(6Z,9Z,12Z,15Z)/22:1(13Z)) + S-Adenosylmethionine => S-Adenosylhomocysteine + PE-NMe(18:4(6Z,9Z,12Z,15Z)/22:1(13Z)); catalyst: Phosphatidylethanolamine N-methyltransferase (Pemt)
5. PE-NMe(18:4(6Z,9Z,12Z,15Z)/22:1(13Z)) + S-Adenosylmethionine => S-Adenosylhomocysteine + PE-NMe2(18:4(6Z,9Z,12Z,15Z)/22:1(13Z)); catalyst: Phosphatidylethanolamine N-methyltransferase (Pemt); EC 2.1.1.71
6. PE-NMe2(18:4(6Z,9Z,12Z,15Z)/22:1(13Z)) + S-Adenosylmethionine => S-Adenosylhomocysteine + PC(18:4(6Z,9Z,12Z,15Z)/22:1(13Z)); catalyst: Phosphatidylethanolamine N-methyltransferase (Pemt); EC 2.1.1.71
7. Transport: PC(18:4(6Z,9Z,12Z,15Z)/22:1(13Z)) [Endoplasmic Reticulum Membrane] => PC(18:4(6Z,9Z,12Z,15Z)/22:1(13Z)) [Mitochondrial membrane]
8. Ethanolamine + Adenosine triphosphate => Adenosine diphosphate + Hydrogen Ion + O-Phosphoethanolamine; catalyst: Choline/ethanolamine kinase (Chka); EC 2.7.1.82
9. Cytidine triphosphate + O-Phosphoethanolamine => CDP-Ethanolamine + Pyrophosphate; catalyst: Ethanolamine-phosphate cytidylyltransferase (Pcyt2); EC 2.7.7.14
10. DG(18:4(6Z,9Z,12Z,15Z)/22:1(13Z)/0:0) + CDP-Ethanolamine => Cytidine monophosphate + PE(18:4(6Z,9Z,12Z,15Z)/22:1(13Z)); catalyst: Cholinephosphotransferase 1 (Chpt1)
11. Choline + Adenosine triphosphate => Adenosine diphosphate + Phosphorylcholine; catalyst: Choline/ethanolamine kinase (Chka)
12. Cytidine triphosphate + Phosphorylcholine => CDP-Choline + Pyrophosphate; catalyst: Choline-phosphate cytidylyltransferase (Pcyt1a); EC 2.7.7.15
13. DG(18:4(6Z,9Z,12Z,15Z)/22:1(13Z)/0:0) + CDP-Choline => Cytidine monophosphate + Hydrogen Ion + PC(18:4(6Z,9Z,12Z,15Z)/22:1(13Z)); catalyst: Cholinephosphotransferase 1 (Chpt1)

Proteins
Phosphatidylethanolamine N-methyltransferase (Pemt, Q08388); Phosphatidylserine decarboxylase proenzyme, mitochondrial (Pisd, D3ZAW2); Choline-phosphate cytidylyltransferase A (Pcyt1a, P19836); Ethanolamine-phosphate cytidylyltransferase (Pcyt2, O88637); Choline kinase alpha (Chka, Q01134); Cholinephosphotransferase 1 (Chpt1, Q66H21)

Metabolites
Adenosine diphosphate; Adenosine triphosphate; CDP-Choline; CDP-Ethanolamine; Carbon dioxide; Choline; Cytidine monophosphate; Cytidine triphosphate; DG(18:4(6Z,9Z,12Z,15Z)/22:1(13Z)/0:0); Ethanolamine; Hydrogen Ion; O-Phosphoethanolamine; PC(18:4(6Z,9Z,12Z,15Z)/22:1(13Z)); PE(18:4(6Z,9Z,12Z,15Z)/22:1(13Z)); PE-NMe(18:4(6Z,9Z,12Z,15Z)/22:1(13Z)); PE-NMe2(18:4(6Z,9Z,12Z,15Z)/22:1(13Z)); PS(18:4(6Z,9Z,12Z,15Z)/22:1(13Z)); Phosphorylcholine; Pyrophosphate; S-Adenosylhomocysteine; S-Adenosylmethionine

References
PMID 10493918, PMID 15489334, PMID 22673903, PMID 2166941, PMID 8381041